One subsystem of Model Exported from COBRA Toolbox (WalhoutLab/eFPA), a genome-scale metabolic model of an organism or community that the file does not name: 13 reactions and 82 genes.

1. RC00032, EC 1.14.99.36
   O2 + beta-Carotene → 2 Retinal  (cytoplasm)
   Genes: bcmo-1

2. RC08379, EC 1.1.-.-
   NADP+ + Retinol ⇌ H+ + NADPH + Retinal  (cytoplasm)
   Genes: dhrs-4 or dhs-13 or C27D8.4

3. RC02124, EC 1.1.1.1, 1.1.1.105
   NAD+ + Retinol ⇌ H+ + NADH + Retinal  (cytoplasm)
   Genes: H24K24.3 or D2063.1 or sodh-1 or sodh-2 or dhs-19 or dhs-3

4. DMN0026
   Retinal →  (cytoplasm)
   Genes: NA

5. RCC0144
   Retinol ⇌ 9-cis-retinol  (cytoplasm)
   Genes: unknown gene

6. RC08383, EC 1.1.-.-
   NADP+ + 9-cis-retinol ⇌ H+ + NADPH + cis-9-retinal  (cytoplasm)
   Genes: dhrs-4 or dhs-13 or C27D8.4

7. DMN0027
   cis-9-retinal →  (cytoplasm)
   Genes: NA

8. RC02367, EC 2.3.1.76
   Palmitoyl-CoA (n-C16:0CoA) + Retinol ⇌ CoA + Retinyl palminate  (cytoplasm)
   Genes: mboa-2

9. RC08388, EC 3.1.1.64
   H2O + Retinyl palminate ⇌ H+ + Hexadecanoate (n-C16:0) + cis-11-retinol  (cytoplasm)
   Genes: bcmo-2

10. RC08381, EC 2.3.1.76
   Palmitoyl-CoA (n-C16:0CoA) + cis-11-retinol ⇌ CoA + 11-cis-Retinyl palmitate  (cytoplasm)
   Genes: mboa-2

11. SNK0029
   11-cis-Retinyl palmitate →  (cytoplasm)
   Genes: NA

12. SNK0028
   Retinyl palminate →  (cytoplasm)
   Genes: NA

13. RC02902, EC 2.4.1.17
   UDP-D-glucuronate + Retinoate → UDP + retinoyl glucuronide  (cytoplasm)
   Genes: C03A7.13 or C55H1.1 or F10D2.8 or F54C1.1 or H23N18.4 or K04A8.10 or ugt-1 or ugt-10 or ugt-11 or ugt-12 or ugt-13 or ugt-14 or ugt-15 or ugt-16 or ugt-17 or ugt-18 or ugt-19 or ugt-2 or ugt-20 or ugt-21 or ugt-22 or ugt-23 or ugt-24 or ugt-25 or ugt-26 or ugt-27 or ugt-29 or ugt-3 or ugt-30 or ugt-31 or ugt-32 or ugt-33 or ugt-34 or ugt-35 or ugt-36 or ugt-37 or ugt-38 or ugt-39 or ugt-4 or ugt-40 or ugt-41 or ugt-42 or ugt-43 or ugt-44 or ugt-45 or ugt-46 or ugt-47 or ugt-48 or ugt-49 or ugt-5 or ugt-50 or ugt-51 or ugt-52 or ugt-53 or ugt-54 or ugt-55 or ugt-56 or ugt-58 or ugt-59 or ugt-6 or ugt-60 or ugt-61 or ugt-62 or ugt-63 or ugt-64 or ugt-65 or ugt-7 or ugt-8 or ugt-9

Subsystem: Retinol metabolism